# Cardiolipin Biosynthesis CL(14:0/14:0/16:1(9Z)/18:3(6Z,9Z,12Z)) (SMP0082708, PW083726)

Organism: Caenorhabditis elegans
Category: Metabolic

## Reactions
1. NADH + Dihydroxyacetone phosphate + Hydrogen Ion => NAD + Glycerol 3-phosphate; catalysed by Glycerol-3-phosphate dehydrogenase [NAD(+)], cytoplasmic (gpdh-2)
2. Tetradecanoyl-CoA + Glycerol 3-phosphate => Coenzyme A + LPA(14:0/0:0); catalysed by Probable glycerol-3-phosphate acyltransferase, mitochondrial (acl-6)
3. LPA(14:0/0:0) + Tetradecanoyl-CoA => Coenzyme A + PA(14:0/14:0); catalysed by Putative 1-acyl-sn-glycerol-3-phosphate acyltransferase acl-1 (acl-1)
4. Transport: PA(14:0/14:0) [Mitochondrial Outer Membrane] => PA(14:0/14:0) [Mitochondrial Inner Membrane]
5. PA(14:0/14:0) + Cytidine triphosphate => CDP-DG(14:0/14:0) + Pyrophosphate; catalysed by Phosphatidate cytidylyltransferase (cdgs-1); EC 2.7.7.41
6. CDP-DG(14:0/14:0) + Glycerol 3-phosphate => Cytidine monophosphate + PGP(14:0/14:0); catalysed by CDP-diacylglycerol--glycerol-3-phosphate 3-phosphatidyltransferase (pgs-1); EC 2.7.8.5
7. Water + PGP(14:0/14:0) => PG(14:0/14:0) + Phosphate; catalysed by Uncharacterized protein (F13D11.3)
8. CDP-DG(16:1(9Z)/18:3(6Z,9Z,12Z)) + PG(14:0/14:0) => Cytidine monophosphate + CL(14:0/14:0/16:1(9Z)/18:3(6Z,9Z,12Z)); catalysed by Probable cardiolipin synthase (CMP-forming) (crls-1)

## Linked pathways
Glycolysis via Dihydroxyacetone phosphate

## Proteins
Probable glycerol-3-phosphate dehydrogenase 2 (gpdh-2, P34517); Probable cardiolipin synthase (CMP-forming) (crls-1, O01916); Uncharacterized protein (F13D11.3, Q19388); CDP-diacylglycerol--glycerol-3-phosphate 3-phosphatidyltransferase (pgs-1, Q9BL79); Phosphatidate cytidylyltransferase (cdgs-1, P53439); Putative 1-acyl-sn-glycerol-3-phosphate acyltransferase acl-1 (acl-1, Q93841); Probable glycerol-3-phosphate acyltransferase, mitochondrial (acl-6, Q22949)

## Metabolites
CDP-DG(14:0/14:0); CDP-DG(16:1(9Z)/18:3(6Z,9Z,12Z)); CL(14:0/14:0/16:1(9Z)/18:3(6Z,9Z,12Z)); Coenzyme A; Cytidine monophosphate; Cytidine triphosphate; Dihydroxyacetone phosphate; Glycerol 3-phosphate; Hydrogen Ion; LPA(14:0/0:0); NAD; NADH; PA(14:0/14:0); PG(14:0/14:0); PGP(14:0/14:0); Phosphate; Pyrophosphate; Tetradecanoyl-CoA; Water

## Description
Cardiolipin (CL) is an important component of the inner mitochondrial membrane where it constitutes about 20% of the total lipid composition. It is essential for the optimal function of numerous enzymes that are involved in mitochondrial energy metabolism (Wikipedia). Cardiolipin biosynthesis occurs mainly in the mitochondria, but there also exists an alternative synthesis route for CDP-diacylglycerol that takes place in the endoplasmic reticulum. This second route may supplement this pathway. All membrane-localized enzymes are coloured dark green in the image. First, dihydroxyacetone phosphate (or glycerone phosphate) from glycolysis is used by the cytosolic enzyme glycerol-3-phosphate dehydrogenase [NAD(+)] to synthesize sn-glycerol 3-phosphate. Second, the mitochondrial outer membrane enzyme glycerol-3-phosphate acyltransferase esterifies an acyl-group to the sn-1 position of sn-glycerol 3-phosphate to form 1-acyl-sn-glycerol 3-phosphate (lysophosphatidic acid or LPA). Third, the enzyme 1-acyl-sn-glycerol-3-phosphate acyltransferase converts LPA into phosphatidic acid (PA or 1,2-diacyl-sn-glycerol 3-phosphate) by esterifying an acyl-group to the sn-2 position of the glycerol backbone. PA is then transferred to the inner mitochondrial membrane to continue cardiolipin synthesis. Fourth, magnesium-dependent phosphatidate cytidylyltransferase catalyzes the conversion of PA into CDP-diacylglycerol. Fifth, CDP-diacylglycerol--glycerol-3-phosphate 3-phosphatidyltransferase synthesizes phosphatidylglycerophosphate (PGP). Sixth, phosphatidylglycerophosphatase and protein-tyrosine phosphatase dephosphorylates PGP to form phosphatidylglycerol (PG). Last, cardiolipin synthase catalyzes the synthesis of cardiolipin by transferring a phosphatidyl group from a second CDP-diacylglycerol to PG.